Naive_SpecificModel_matlab (HelikarLab/COMO): Xenobiotics metabolism
Organism: Homo sapiens
2 reactions.

Boundary reactions, extracellular, leaves the system: lovastatin-hydroxyacid form; pitavastatin-M13.